818.0 (lanl/friendlyNets): Citrate cycle (TCA cycle)
Organism: Bacteroides thetaiotaomicron
10 reactions and 15 genes.
The model file names no subsystems; reactions are grouped by the subsystem or pathway that their identifiers have in BiGG, VMH, KEGG or MetaCyc, so a group may be only a fragment of its pathway.

reaction | equation | compartment | EC | gene rule | PMID
Pyruvate:carbon-dioxide ligase (ADP-forming) | ATP + Pyruvate + H2CO3 => ADP + Phosphate + Oxaloacetate + H+ | cytosol | 6.4.1.1 | WP_016267767.1 | -
(S)-malate:NAD+ oxidoreductase | L-Malate + NAD <=> NADH + Oxaloacetate + H+ | cytosol | 1.1.1.299, 1.1.1.37 | mdh [WP_008760830.1] or FE838_RS02050 [WP_008763609.1] | -
acetyl-CoA:oxaloacetate C-acetyltransferase (thioester-hydrolysing) | H2O + Acetyl-CoA + Oxaloacetate => CoA + H+ + Citrate | cytosol | 2.3.3.1, 2.3.3.16, 2.3.3.3 | WP_008761042.1 | -
citrate hydro-lyase (cis-aconitate-forming) | Citrate <=> H2O + cis-Aconitate | cytosol | 4.2.1.3, 4.2.1.4 | WP_008761040.1 | -
isocitrate hydro-lyase (cis-aconitate-forming) | Isocitrate <=> cis-Aconitate + H2O | cytosol | 4.2.1.3 | WP_008761040.1 | -
Succinate:CoA ligase (ADP-forming) | ATP + CoA + Succinate => Succinyl-CoA + ADP + Phosphate | cytosol | 6.2.1.5 | WP_074855604.1 and WP_074855606.1 | -
(S)-malate hydro-lyase (fumarate-forming) | L-Malate <=> H2O + Fumarate | cytosol | 4.2.1.2 | FE838_RS00755 [WP_008759583.1] | -
Isocitrate:NADP+ oxidoreductase (decarboxylating) | Isocitrate + NADP <=> NADPH + H+ + Oxalosuccinate | cytosol | 1.1.1.42 | WP_016269563.1 | -
oxalosuccinate carboxy-lyase (2-oxoglutarate-forming) | Oxalosuccinate + H+ => 2-Oxoglutarate + CO2 | cytosol | 1.1.1.42, 4.1.1.- | WP_016269563.1 | -
2-oxoglutarate:ferredoxin oxidoreductase (decarboxylating) | CoA + 2-Oxoglutarate + 2 Oxidizedferredoxin => CO2 + H+ + Succinyl-CoA + 2 Reducedferredoxin | cytosol | 1.2.7.3 | WP_016268931.1 or FE838_RS15080 [WP_008760623.1] or WP_048692270.1 or WP_008761927.1 or FE838_RS15095 [WP_008760626.1] or FE838_RS15075 [WP_008760622.1] or WP_008761927.1 | -